AGORA 1.03 Methylobacterium radiotolerans JCM 2831: Valine, leucine, and isoleucine metabolism
Organism: Methylobacterium radiotolerans JCM 2831
35 reactions and 43 genes.

1. 3-hydroxyisobutyryl-CoA hydrolase, EC 3.1.2.4
   (S)-3-Hydroxyisobutyryl-CoA + Water => 3-hydroxy-2-methylpropanoate + Coenzyme A + proton  (cytosol)
   Genes: g.1428.peg.3742 or g.1428.peg.3742

2. 3 hydroxyisobutyrate dehydrogenase
   3-hydroxy-2-methylpropanoate + Nicotinamide adenine dinucleotide => 2-methyl-3-oxopropanoate + proton + Nicotinamide adenine dinucleotide - reduced  (cytosol)
   Genes: (g.1428.peg.3490 or g.1428.peg.2304 or g.1428.peg.4118) or (g.1428.peg.2822 or g.1428.peg.1697 or g.1428.peg.731 or g.1428.peg.2349 or g.1428.peg.150) or (g.1428.peg.4118 or g.1428.peg.2304 or g.1428.peg.3490)

3. methylmalonate-semialdehyde dehydrogenase, EC 1.2.1.27
   2-methyl-3-oxopropanoate + Coenzyme A + Nicotinamide adenine dinucleotide => carbon dioxide + Nicotinamide adenine dinucleotide - reduced + Propanoyl-CoA  (cytosol)
   Genes: g.1428.peg.3938

4. 3-methylbutanoyl-CoA:enzyme N6-(dihydrolipoyl)lysine
   dihydrolipoamide + Isovaleryl-CoA <=> S-(2-Methylbutanoyl)-dihydrolipoamide + Coenzyme A  (cytosol)
   Genes: g.1428.peg.4271

5. (S)-2-methylbutanoyl-CoA:enzyme N6-(dihydrolipoyl)lysine S-(2-methylbutanoyl)transferase
   2-methylbutanoyl-CoA(4-) + dihydrolipoamide <=> S-(2-Methylbutanoyl)-dihydrolipoamide + Coenzyme A  (cytosol)
   Genes: g.1428.peg.4271

6. dihydroxy-acid dehydratase (2,3-dihydroxy-3-methylbutanoate), EC 4.2.1.9
   (R)-2,3-Dihydroxy-3-methylbutanoate => 3-methyl-2-oxobutanoate + Water  (cytosol)
   Genes: 426355.14.peg.1359 or 426355.14.peg.2181 or 426355.14.peg.2913 or 426355.14.peg.2991 or 426355.14.peg.6107

7. 3-methyl-2-oxobutanoate synthase
   3-Carboxy-3-hydroxy-4-methylpentanoate + Coenzyme A + proton <=> 3-methyl-2-oxobutanoate + Acetyl-CoA + Water  (cytosol)
   Genes: 426355.14.peg.2731

8. 2-oxoisovalerate dehydrogenase (acylating; 3-methyl-2-oxobutanoate), EC 1.2.1.25
   3-methyl-2-oxobutanoate + Coenzyme A + Nicotinamide adenine dinucleotide => carbon dioxide + isobutyryl-CoA(4-) + Nicotinamide adenine dinucleotide - reduced  (cytosol)

9. acyl-CoA dehydrogenase (Isobutiryl-CoA), EC 1.3.99.2
   2 isobutyryl-CoA(4-) + O2 => 2 2-Methylprop-2-enoyl-CoA + 2 Water  (cytosol)
   Genes: g.1428.peg.4600 or g.1428.peg.2408 or g.1428.peg.2493 or g.1428.peg.3144 or g.1428.peg.2802

10. 2-Methylpropanoyl-coa[c]:(acceptor) 2,3-oxidoreductase
   Flavin adenine dinucleotide oxidized + isobutyryl-CoA(4-) <=> 2-Methylprop-2-enoyl-CoA + Flavin adenine dinucleotide reduced  (cytosol)
   Genes: g.1428.peg.3167

11. 2-methylpropanoyl-coa[c]:enzyme N6-(dihydrolipoyl)lysine
   dihydrolipoamide + isobutyryl-CoA(4-) <=> S-(2-Methylpropanoyl)-dihydrolipoamide + Coenzyme A  (cytosol)
   Genes: g.1428.peg.4271

12. Valine Transaminase, EC 2.6.1.42, 2.6.1.6
   2-Oxoglutarate + L-valine <=> 3-methyl-2-oxobutanoate + L-glutamate(1-)  (cytosol)
   Genes: 426355.14.peg.5652

13. Isoleucine Transaminase, EC 2.6.1.42
   2-Oxoglutarate + L-isoleucine <=> 3-methyl-2-oxopentanoate + L-glutamate(1-)  (cytosol)
   Genes: 426355.14.peg.5652

14. 2-oxoisovalerate dehydrogenase (acylating; 3-methyl-2-oxopentanoate), EC 1.2.1, 1.2.1.25
   3-methyl-2-oxopentanoate + Coenzyme A + Nicotinamide adenine dinucleotide => 2-methylbutanoyl-CoA(4-) + carbon dioxide + Nicotinamide adenine dinucleotide - reduced  (cytosol)

15. (S)-2-methylbutanoyl-coa[c]:acceptor 2,3-oxidoreductase
   2-methylbutanoyl-CoA(4-) + Flavin adenine dinucleotide oxidized <=> 2-methylcrotonoyl-CoA(4-) + Flavin adenine dinucleotide reduced  (cytosol)
   Genes: g.1428.peg.3167

16. (S)-2-methylbutanoyl-CoA:oxygen 2,3-oxidoreductase, EC 1.3.99.2
   2 2-methylbutanoyl-CoA(4-) + O2 => 2 2-methylcrotonoyl-CoA(4-) + 2 Water  (cytosol)
   Genes: g.1428.peg.2802 or g.1428.peg.3144 or g.1428.peg.2408 or g.1428.peg.4600 or g.1428.peg.2493

17. Leucine Transaminase, EC 2.6.1.42, 2.6.1.6, 2.6.1.67
   2-Oxoglutarate + L-leucine <=> 4-methyl-2-oxopentanoate + L-glutamate(1-)  (cytosol)
   Genes: 426355.14.peg.5652

18. 3-isopropylmalate dehydrogenase (EC 1.1.1.85)
   3-Carboxy-2-hydroxy-4-methylpentanoate + Nicotinamide adenine dinucleotide <=> 3-Carboxy-4-methyl-2-oxopentanoate + proton + Nicotinamide adenine dinucleotide - reduced  (cytosol)
   Genes: 426355.14.peg.2734

19. 2-Oxo-4-methyl-3-carboxypentanoate decarboxylation, EC 1.1.1.85
   3-Carboxy-4-methyl-2-oxopentanoate + proton => 4-methyl-2-oxopentanoate + carbon dioxide  (cytosol)
   Genes: g.1428.peg.1382

20. 3-isopropylmalate dehydratase, EC 4.2.1.33
   3-Carboxy-2-hydroxy-4-methylpentanoate <=> 2-Isopropylmaleate + Water  (cytosol)
   Genes: 426355.14.peg.1004 or 426355.14.peg.800

21. 2-isopropylmalate hydratase, EC 4.2.1.33
   2-Isopropylmaleate + Water <=> 3-Carboxy-3-hydroxy-4-methylpentanoate  (cytosol)
   Genes: g.1428.peg.766 or g.1428.peg.6022 or (g.1428.peg.6022 and g.1428.peg.766)

22. ketol-acid reductoisomerase (2,3-dihydroxy-3-methylbutanoate), EC 1.1.1.383, 1.1.1.86
   (R)-2,3-Dihydroxy-3-methylbutanoate + Nicotinamide adenine dinucleotide phosphate <=> (S)-2-Acetolactate + proton + Nicotinamide adenine dinucleotide phosphate - reduced  (cytosol)
   Genes: 426355.14.peg.5381

23. 2-Acetolactate pyruvate-lyase (carboxylating), EC 2.2.1.6
   (S)-2-Acetolactate + Thiamine diphosphate <=> Hydroxy ethyl Thiamin diphosphate + pyruvate  (cytosol)
   Genes: 426355.14.peg.5377 or 426355.14.peg.5378

24. (S)-2-Aceto-2-hydroxybutanoate pyruvate-lyase (carboxylating)
   2-Oxobutanoate + Hydroxy ethyl Thiamin diphosphate <=> (S)-2-Aceto-2-hydroxybutanoate + Thiamine diphosphate  (cytosol)
   Genes: 426355.14.peg.5377 or 426355.14.peg.5378

25. (S)-2-Aceto-2-hydroxybutanoate isomerase
   (S)-2-Aceto-2-hydroxybutanoate <=> (R)-3-Hydroxy-3-methyl-2-oxopentanoate  (cytosol)
   Genes: g.1428.peg.4970 or g.1428.peg.4970

26. (R)-2,3-Dihydroxy-3-methylpentanoate:NADP+ oxidoreductase
   (R)-2,3-Dihydroxy-3-methylpentanoate + Nicotinamide adenine dinucleotide phosphate <=> (R)-3-Hydroxy-3-methyl-2-oxopentanoate + proton + Nicotinamide adenine dinucleotide phosphate - reduced  (cytosol)
   Genes: g.1428.peg.4970 or g.1428.peg.4970

27. ketol-acid reductoisomerase (2-Acetolactate), EC 1.1.1.86
   (S)-2-Aceto-2-hydroxybutanoate + proton + Nicotinamide adenine dinucleotide phosphate - reduced <=> (R)-2,3-Dihydroxy-3-methylpentanoate + Nicotinamide adenine dinucleotide phosphate  (cytosol)
   Genes: 426355.14.peg.5381

28. Dihydroxy-acid dehydratase (2,3-dihydroxy-3-methylpentanoate), EC 4.2.1.9
   (R)-2,3-Dihydroxy-3-methylpentanoate => 3-methyl-2-oxopentanoate + Water  (cytosol)
   Genes: 426355.14.peg.1359 or 426355.14.peg.2181 or 426355.14.peg.2913 or 426355.14.peg.2991 or 426355.14.peg.6107

29. pyruvatethiamin diphosphate acetaldehydetransferase
   proton + pyruvate + Thiamine diphosphate => carbon dioxide + Hydroxy ethyl Thiamin diphosphate  (cytosol)
   Genes: 426355.14.peg.5377 or 426355.14.peg.5378

30. Lipoamide synthase
   S-Acetyldihydrolipoamide + Thiamine diphosphate => Hydroxy ethyl Thiamin diphosphate + lipoamide  (cytosol)
   Genes: g.1428.peg.5009 or (g.1428.peg.796 and g.1428.peg.959)

31. (S)-2-Acetolactate isomerase
   (S)-2-Acetolactate <=> 2-Oxo-3-hydroxyisovalerate  (cytosol)
   Genes: g.1428.peg.4970

32. ketol-acid reductoisomerase (2,3-dihydroxy-3-methylbutanoate)
   (R)-2,3-Dihydroxy-3-methylbutanoate + Nicotinamide adenine dinucleotide phosphate <=> 2-Oxo-3-hydroxyisovalerate + proton + Nicotinamide adenine dinucleotide phosphate - reduced  (cytosol)
   Genes: 426355.14.peg.5381

33. 2-Methylacetyl-CoA thiolase, EC 2.3.1.16, 2.3.1.9
   2-methylacetoacetyl-CoA(4-) + Coenzyme A => Acetyl-CoA + Propanoyl-CoA  (cytosol)
   Genes: g.1428.peg.6305 or g.1428.peg.4 or g.1428.peg.1507 or g.1428.peg.3025

34. methylmalonate-semialdehyde dehydrogenase (malonic semialdehyde), EC 1.2.1, 1.2.1.18, 1.2.1.27
   Coenzyme A + 3-oxopropanoate + Nicotinamide adenine dinucleotide => Acetyl-CoA + carbon dioxide + Nicotinamide adenine dinucleotide - reduced  (cytosol)
   Genes: g.1428.peg.3938

35. 3-oxoacid CoA-transferase (Succinyl-CoA: acetoacetate), EC 2.8.3.5
   acetoacetate + Succinyl-CoA => Acetoacetyl-CoA + Succinate  (cytosol)
   Genes: g.1428.peg.4019 or g.1428.peg.4257

Genes: g.1428.peg.4970, g.1428.peg.4271, g.1428.peg.3167, g.1428.peg.3742, 426355.14.peg.2731, 426355.14.peg.5377, 426355.14.peg.5378, g.1428.peg.2802, g.1428.peg.3144, g.1428.peg.2408, g.1428.peg.4600, g.1428.peg.2493, 426355.14.peg.1359, 426355.14.peg.2181, 426355.14.peg.2913, 426355.14.peg.2991, 426355.14.peg.6107, g.1428.peg.3490, g.1428.peg.2304, g.1428.peg.4118, g.1428.peg.2822, g.1428.peg.1697, g.1428.peg.731, g.1428.peg.2349, g.1428.peg.150, 426355.14.peg.5652, 426355.14.peg.2734, 426355.14.peg.1004, 426355.14.peg.800, g.1428.peg.766, g.1428.peg.6022, 426355.14.peg.5381, g.1428.peg.5009, g.1428.peg.796, g.1428.peg.959, g.1428.peg.6305, g.1428.peg.4, g.1428.peg.1507, g.1428.peg.3025, g.1428.peg.3938, g.1428.peg.4019, g.1428.peg.4257, g.1428.peg.1382